One subsystem of metaCycRxns (SysBioChalmers/RAVEN), a genome-scale metabolic model of an organism or community that the file does not name: 3 reactions.

- 1-chloro-3-methylbenzene + O2 + 2 H+ + 2 Reduced-ferredoxins => 3-chlorobenzyl alcohol + 2 Oxidized-ferredoxins + H2O. RXN-9908 (EC 1.14.15.26), no gene assigned.
- 3-chlorobenzyl alcohol + NAD => 3-chlorobenzaldehyde + NADH + H+. 3-chlorobenzyl alcohol dehydrogenase (EC 1.1.1.90), no gene assigned. PMID 1526468.
- 3-chlorobenzaldehyde + NAD + H2O => 3-chlorobenzoate + NADH + 2 H+. Chlorobenzaldehyde dehydrogenase (NAD+) (EC 1.2.1.28), no gene assigned.

Subsystem: 3-chlorotoluene degradation II